Chloroalkane and chloroalkene degradation in Lacticaseibacillus rhamnosus
Subsystem of Lactobacillus rhamnosus strain Lrh29 (Tjmoutinho/Lactobacillus), a genome-scale metabolic model of Lacticaseibacillus rhamnosus. It holds 3 reactions and 3 genes.
The model file names no subsystems; reactions are grouped by the subsystem or pathway that their identifiers have in BiGG, VMH, KEGG or MetaCyc, so a group may be only a fragment of its pathway.

1. trans-3-Chloro-2-propene-1-ol:NAD+ oxidoreductase, EC 1.1.1.1
   NAD + trans-3-Chloro-2-propene-1-ol <-> NADH + H+ + 3-Chloroallyl aldehyde  (cytosol)
   Genes: 47715_._141_._peg_._2199 or 47715_._141_._peg_._451

2. cis-3-Chloro-2-propene-1-ol:NAD+ oxidoreductase, EC 1.1.1.1
   NAD + cis-3-Chloro-2-propene-1-ol <-> NADH + H+ + cis-3-Chloroallyl aldehyde  (cytosol)
   Genes: 47715_._141_._peg_._2199 or 47715_._141_._peg_._451

3. dichloromethane chloride-lyase (adding H2O; chloride-hydrolysing; formaldehyde-forming), EC 4.5.1.3
   H2O + Dichloromethane <-> Formaldehyde + 2 H+ + 2 Cl-  (cytosol)
   Genes: 47715_._141_._peg_._394